Glycolysis/gluconeogenesis in Salmonella enterica subsp enterica serovar Typhimurium str STm6
Subsystem of AGORA2 Salmonella enterica subsp enterica serovar Typhimurium str STm6, a genome-scale metabolic model of Salmonella enterica subsp enterica serovar Typhimurium str STm6, version 2.01. It holds 39 reactions and 70 genes.

- H2O + Salicin 6-phosphate -> 2-(Hydroxymethyl)phenol + D-Glucose 6-phosphate in the cytosol. 6-phospho-beta-glucosidase (EC 3.2.1.86), encoded by WP_000078785.1 or B575_RS47580 or WP_001230141.1 or WP_001270489.1. MetaNetX MNXR68225.
- D-Glucose 6-phosphate <-> beta-D-glucose 6-phosphate in the cytosol. alpha-D-Glucose 6-phosphate ketol-isomerase (EC 5.3.1.9), encoded by WP_000790037.1 or B575_RS41035. MetaNetX MNXR69084.
- beta-D-glucose 6-phosphate <-> D-Fructose 6-phosphate in the cytosol. beta-D-Glucose 6-phosphate ketol-isomerase (EC 5.3.1.9), encoded by B575_RS41035 or WP_000790037.1. MetaNetX MNXR82946.
- ATP + D-Fructose 6-phosphate -> ADP + D-Fructose 1,6-bisphosphate + H+ in the cytosol. Phosphofructokinase (EC 2.7.1.11), encoded by B575_RS40130 or B575_RS32675. MetaNetX MNXR102507.
- D-Fructose 1,6-bisphosphate <-> Dihydroxyacetone phosphate + Glyceraldehyde 3-phosphate in the cytosol. Fructose-Bisphosphate Aldolase (EC 4.1.2.13), encoded by B575_RS47495 or B575_RS44700. Rhea 14732; KEGG R01068; MetaNetX MNXR99459.
- Dihydroxyacetone phosphate <-> Glyceraldehyde 3-phosphate in the cytosol. Triose-Phosphate Isomerase (EC 5.3.1.1), encoded by B575_RS42070 or B575_RS32585. KEGG R01015; MetaNetX MNXR104918.
- Glyceraldehyde 3-phosphate + NAD+ + phosphate <-> 3-Phospho-D-glyceroyl phosphate + H+ + NADH in the cytosol. Glyceraldehyde-3-Phosphate Dehydrogenase (EC 1.2.1.12, 1.2.1.59), encoded by B575_RS40310. Rhea 10303; KEGG R01061; MetaNetX MNXR100040.
- 3-Phospho-D-glyceroyl phosphate + H2O -> 3-Phospho-D-glycerate + H+ + phosphate in the cytosol. Acylphosphatase (EC 3.6.1.7), encoded by B575_RS31585. KEGG R01515; MetaNetX MNXR95410.
- 3-Phospho-D-glycerate + ATP <-> 3-Phospho-D-glyceroyl phosphate + ADP in the cytosol. Phosphoglycerate Kinase (EC 2.7.2.3), encoded by B575_RS47490 or WP_000111274.1. Rhea 14804; KEGG R01512; MetaNetX MNXR102538.
- 3-Phospho-D-glyceroyl phosphate <-> 2,3-bisphosphonato-D-glycerate(5-) + H+ in the cytosol. Diphosphoglyceromutase (EC 5.4.2.4), encoded by B575_RS44865 or B575_RS44960 or WP_001103643.1. MetaNetX MNXR97765.
- Glyceraldehyde 3-phosphate + NADP+ + phosphate <-> 3-Phospho-D-glyceroyl phosphate + H+ + NADPH in the cytosol. D-Glyceraldehyde-3-phosphate:NADP+ oxidoreductase(phosphorylating) (EC 1.2.1.13, 1.2.1.59), encoded by B575_RS42460 or B575_RS38035. MetaNetX MNXR50925.
- D-Glycerate 2-phosphate <-> 3-Phospho-D-glycerate in the cytosol. Phosphoglycerate Mutase (EC 5.4.2.1, 5.4.2.11, 5.4.2.12), encoded by (B575_RS47995 or B575_RS42785) or (WP_000116576.1 or B575_RS29135). Rhea 15904; KEGG R01518; MetaNetX MNXR102547.
- D-Fructose 1,6-bisphosphate + H2O -> D-Fructose 6-phosphate + phosphate in the cytosol. Fructose-Bisphosphatase (EC 3.1.3.11), encoded by B575_RS32565 or B575_RS41970 or B575_RS45005. MetaNetX MNXR99465.
- D-Glucose 6-phosphate <-> D-Fructose 6-phosphate in the cytosol. Glucose-6-Phosphate Isomerase (EC 5.3.1.9), encoded by B575_RS41035 or WP_000790037.1. MetaNetX MNXR102535.
- D-Glucose 1-phosphate <-> D-Glucose 6-phosphate in the cytosol. Phosphoglucomutase (EC 5.4.2.2, 5.4.2.5, 5.4.2.8), encoded by B575_RS50675. KEGG R08639; MetaNetX MNXR102548.
- H2O + Salicin 6-phosphate -> 2-(Hydroxymethyl)phenol + beta-D-glucose 6-phosphate in the cytosol. Salicin 6 phosphate glucohydrolase (EC 3.2.1.86), encoded by (WP_000078785.1 or B575_RS47580 or WP_001230141.1 or WP_001270489.1) or (WP_001270489.1 or WP_000078785.1 or WP_001230141.1 or B575_RS47580). MetaNetX MNXR54928.
- Arbutin 6-phosphate + H2O -> D-Glucose 6-phosphate + Hydroquinone in the cytosol. Arbutin 6-phosphate glucohydrolase (EC 3.2.1.86), encoded by WP_001270489.1 or B575_RS47580 or WP_000078785.1 or WP_001230141.1. MetaNetX MNXR80352.
- Arbutin 6-phosphate + H2O -> beta-D-glucose 6-phosphate + Hydroquinone in the cytosol. Arbutin 6-phosphate glucohydrolase (EC 3.2.1.86), encoded by (WP_001230141.1 or WP_000078785.1 or B575_RS47580 or WP_001270489.1) or (WP_000078785.1 or B575_RS47580 or WP_001230141.1 or WP_001270489.1). MetaNetX MNXR79708.
- Ethanol + NAD+ <-> Acetaldehyde + H+ + NADH in the cytosol. alcohol dehydrogenase (ethanol) (EC 1.1.1.1, 1.1.1.71), encoded by (B575_RS36930 or B575_RS37810 or B575_RS42295 or WP_000864924.1 or WP_000152563.1 or WP_001058724.1) or (WP_000152563.1 or B575_RS37810 or B575_RS36930 or B575_RS42295 or WP_000864924.1 or WP_001058724.1). Rhea 25293; KEGG R00754; MetaNetX MNXR95725.
- Acetaldehyde + H2O + NAD+ -> Acetate + 2 H+ + NADH in the cytosol. Aldehyde Dehydrogenase (Acetaldehyde, NAD) (EC 1.2.1.3, 1.2.1.5), encoded by WP_000183985.1 or WP_001097680.1 or B575_RS47200 or WP_000153505.1. Rhea 25297; KEGG R00710; MetaNetX MNXR95749.
- Acetate + ATP + CoA -> Acetyl-CoA + AMP + Diphosphate in the cytosol. Acetyl Coenzyme A Synthetase (EC 6.2.1.1), encoded by WP_000083882.1 or B575_RS41300. Rhea 23179; KEGG R00235; MetaNetX MNXR95413.
- S-Acetyldihydrolipoamide + CoA <-> Acetyl-CoA + dihydrolipoamide in the cytosol. pyruvate dehydrogenase (dihydrolipoamide) reversible (EC 2.3.1.12), encoded by B575_RS43625. MetaNetX MNXR55828.
- dihydrolipoamide + NAD+ -> H+ + lipoamide + NADH in the cytosol. pyruvate dehydrogenase (dihydrolipoamide dehydrogenase) (EC 1.8.1.4), encoded by B575_RS50005 or WP_000972957.1. MetaNetX MNXR55548.
- Acetaldehyde + Thiamine diphosphate <-> Hydroxy ethyl Thiamin diphosphate in the cytosol. Thiamin diphosphate carboxylase, encoded by B575_RS30440 or B575_RS30440. MetaNetX MNXR73687.
- D-Glyceraldehyde + H2O + NAD+ -> D-glycerate + 2 H+ + NADH in the cytosol. aldehyde dehydrogenase D glyceraldehyde NAD, encoded by WP_000183985.1 or WP_001097680.1 or B575_RS47200 or WP_000153505.1.
- 6-Phospho-beta-D-glucosyl-(1,4)-D-glucose + H2O -> D-Glucose 6-phosphate + D-glucose in the cytosol. 6-phospho-beta-glucosidase (EC 3.2.1.86), encoded by (B575_RS47580 or WP_000078785.1 or WP_001230141.1 or WP_001270489.1) or (WP_001230141.1 or WP_000078785.1 or B575_RS47580 or WP_001270489.1). MetaNetX MNXR93692.
- beta D-glucose <-> D-glucose in the cytosol. aldose 1-epimerase (glucose), reversible (EC 5.1.3.3), encoded by (WP_001675468.1 or B575_RS48000) or B575_RS48015. MetaNetX MNXR93728.
- ATP + D-glucose -> ADP + D-Glucose 6-phosphate + H+ in the cytosol. Hexokinase (D-Glucose:ATP) (EC 2.7.1.1, 2.7.1.2), encoded by WP_000170380.1 or B575_RS30430. Rhea 17828; KEGG R00299; MetaNetX MNXR100612.
- D-Glycerate 2-phosphate <-> H2O + Phosphoenolpyruvate in the cytosol. Enolase (EC 4.2.1.11), encoded by (WP_000036734.1 or B575_RS39095) or (B575_RS29935 or WP_001255561.1). Rhea 10167; KEGG R00658; MetaNetX MNXR97932.
- ADP + H+ + Phosphoenolpyruvate -> ATP + Pyruvate in the cytosol. Pyruvate Kinase (EC 2.7.1.40), encoded by B575_RS39890 or B575_RS45855. Rhea 18160; KEGG R00200; MetaNetX MNXR103371.
- L-lactate + NAD+ <-> H+ + NADH + Pyruvate in the cytosol. L-Lactate Dehydrogenase (EC 1.1.1.27), encoded by B575_RS29090 or B575_RS29090. Rhea 23447; KEGG R00703; MetaNetX MNXR101040.
- ATP + H2O + Pyruvate -> AMP + 2 H+ + Phosphoenolpyruvate + phosphate in the cytosol. phosphoenolpyruvate synthase (EC 2.7.9.2), encoded by B575_RS40025 or WP_000069340.1. MetaNetX MNXR4414.
- ATP + D-Fructose 1-phosphate -> ADP + D-Fructose 1,6-bisphosphate + H+ in the cytosol. fructose-1-phosphate kinase (EC 2.7.1.56), encoded by (unknown gene and (B575_RS44385 or WP_000091249.1 or WP_001520582.1)) or (WP_020979145.1 or B575_RS48005). MetaNetX MNXR2301.
- D-Glucose 1-phosphate + H2O -> D-glucose + phosphate in the cytosol. Glucose-1-phosphatase, irreversible, encoded by WP_000965695.1 or B575_RS31425.
- ATP + D-Glucose 1-phosphate + H+ -> ADP alpha-D-glucoside(2-) + Diphosphate in the cytosol. glucose-1-phosphate adenylyltransferase (EC 2.7.7.27), encoded by unknown gene and (B575_RS28340 or WP_000253995.1). MetaNetX MNXR33815.
- ATP + beta D-glucose -> ADP + beta-D-glucose 6-phosphate + H+ in the cytosol. ATPD-glucose 6-phosphotransferase (EC 2.7.1.1), encoded by B575_RS30430 or WP_000170380.1. MetaNetX MNXR5673.
- 3-Phospho-D-erythronate <-> H2O + Phosphoenol-4-deoxy-3-tetrulosonate in the cytosol. 3-Phospho-D-erythronate hydro-lyase, encoded by B575_RS29935 or WP_001255561.1.
- GTP + Oxaloacetate -> CO2 + GDP + Phosphoenolpyruvate in the cytosol. Phosphoenolpyruvate Carboxykinase (GTP) (EC 4.1.1.32), encoded by WP_001541625.1 or B575_RS29265. MetaNetX MNXR69652.
- ATP + D-Tagatose 6-phosphate -> ADP + H+ + D-Tagatose 1,6-biphosphate in the cytosol. Phosphofructokinase (EC 2.7.1.11), encoded by ((B575_RS44385 or WP_000091249.1 or WP_001520582.1) and unknown gene) or B575_RS32675 or (B575_RS48005 or WP_020979145.1). MetaNetX MNXR4173.